Pathway: Biofilm formation - Pseudomonas aeruginosa - Pseudomonas sp. ATCC 13867
KEGG pathway pdr02025
Organism: Pseudomonas sp. ATCC 13867 (Prokaryotes > Bacteria > other Gammaproteobacteria > Pseudomonas)
Projected from a reference pathway through KEGG orthologs, so not all of it need apply to this organism.
Class: Cellular Processes > Cellular community - prokaryotes

Interactions and regulation (reference wiring, genes placed by orthology):
- Key: -> activation, -| inhibition, => induced expression, =| repressed expression, --- binding, -+- dissociation, ..> indirect effect, -/- lost interaction, ... state change.
- the complex of H681_01895 [chpC] + H681_01870 [pilI] + H681_01875 [pilJ] + H681_01885 [chpA] -> H681_01865 [pilH]; H681_01860 [pilG] (phosphorylation)
- H681_01860 [pilG] -> H681_09450 [adenylate cyclase]
- H681_09450 [adenylate cyclase] is linked to H681_02605 [crp]/H681_23915 [crp] via 3',5'-Cyclic AMP
- H681_02605 [crp]/H681_23915 [crp] =| H681_08850 [flrA]
- H681_01865 [pilH] -| H681_09450 [adenylate cyclase]
- H681_15595 [sagS] -> H681_08930 [hptB] (phosphorylation)
- H681_08930 [hptB] -> H681_08925 [hsbR] (phosphorylation)
- H681_08925 [hsbR] -| H681_08920 [hsbA] (phosphorylation)
- H681_08920 [hsbA] -| H681_08750 [flgM]
- H681_08750 [flgM] -| fliA
- H681_09915 [two-component system, sensor histidine kinase] -> H681_08930 [hptB] (phosphorylation)
- H681_03440 [ladS] -> H681_07885 [barA]
- H681_07885 [barA] -> H681_13575 [uvrY] (phosphorylation)
- H681_08660 [csrA] =| H681_03820 [stp1] group (H681_03820 [stp1], H681_14860 [impL], H681_03825 [impL], H681_14870 [impJ], H681_03835 [impJ], H681_14855 [impA], H681_14880 [impB], H681_03920 [impB], H681_14885 [impC], H681_03915 [impC], H681_06055 [hcp], H681_14890 [hcp], H681_03930 [hcp], H681_11920 [hcp], H681_14905 [impH], H681_03865 [impH], H681_14910 [vasG], H681_03860 [vasG]); H681_19480 [algA]/H681_00585 [algA]/H681_23795 [pslG]
- H681_08660 [csrA] -| H681_20360 [sadC] (indirect effect)
- the complex of H681_18500 [wspA] + H681_18495 [wspB]/H681_18485 [wspD] + H681_18480 [wspE] -> H681_18470 [wspR]; H681_18475 [wspF] (phosphorylation)
- H681_18475 [wspF] -| H681_18500 [wspA]
- H681_21735 [retS] -| H681_07885 [barA]
- 3',5'-Cyclic diGMP -> H681_19435 [alg44]; H681_22225 [fimX]
- 3',5'-Cyclic diGMP -| H681_08850 [flrA]
- 3',5'-Cyclic diGMP is linked to H681_22220 [fimW]/H681_17885 [fimW] (relation type not given)
- H681_08850 [flrA] =| H681_19480 [algA]/H681_00585 [algA]/H681_23795 [pslG]

Genes:
- H681_01875: twitching motility protein PilJ [K02660]
- H681_01870: twitching motility protein PilI [K02659]
- H681_01885: CheA signal transduction histidine kinase [K06596]
- H681_01895: putative CheW protein [K06598]
- H681_01865: twitching motility protein PilH [K02658]
- H681_01860: response regulator receiver protein [K02657]
- H681_09450: putative adenylate/guanylate cyclase [K01768; EC 4.6.1.1]
- H681_22285: calcineurin phosphoesterase C-terminal domain-containing protein [K03651; EC 3.1.4.53]
- H681_02605: DNA-binding transcriptional dual regulator Crp [K10914]
- H681_23915: transcriptional regulator [K10914]
- H681_08850: transcriptional regulator FleQ [K10941]
- H681_02585: anthranilate synthase component I [K01657; EC 4.1.3.27]
- H681_02590: anthranilate synthase component II [K01658; EC 4.1.3.27]
- H681_07885: sensor/response regulator hybrid [K07678; EC 2.7.13.3]
- H681_03440: Lost Adherence Sensor, LadS [K20971]
- H681_21735: periplasmic sensor hybrid histidine kinase [K20972]
- H681_13575: response regulator GacA [K07689]
- H681_08660: carbon storage regulator [K03563]
- H681_15595: sensor/response regulator hybrid [K20973; EC 2.7.13.3]
- H681_09915: putative sensor/response regulator hybrid [K20974; EC 2.7.13.3]
- H681_08930: histidine-containing phosphotransfer (HPt) domain protein [K20976]
- H681_08925: two-component response regulator [K20977]
- H681_08920: antisigma-factor antagonist STAS domain-containing protein [K20978]
- H681_08750: hypothetical protein [K02398]
- fliA (H681_09070): flagellar biosynthesis sigma factor [K02405]
- H681_03820: serine/threonine phosphoprotein phosphatase Stp1 [K11915; EC 3.1.3.16]
- H681_14860: type VI secretion protein IcmF [K11891]
- H681_03825: type VI secretion protein IcmF [K11891]
- H681_14870: hypothetical protein [K11893]
- H681_03835: hypothetical protein [K11893]
- H681_14855: hypothetical protein [K11902]
- H681_14880: hypothetical protein [K11901]
- H681_03920: hypothetical protein [K11901]
- H681_14885: hypothetical protein [K11900]
- H681_03915: hypothetical protein [K11900]
- H681_06055: hypothetical protein [K11903]
- H681_14890: hypothetical protein [K11903]
- H681_03930: hypothetical protein [K11903]
- H681_11920: hypothetical protein [K11903]
- H681_14905: hypothetical protein [K11895]
- H681_03865: hypothetical protein [K11895]
- H681_14910: type VI secretion ATPase [K11907]
- H681_03860: ClpB protein [K11907]
- H681_18500: putative chemotaxis transducer [K13487]
- H681_18480: chemotaxis sensor/effector fusion protein [K13490]
- H681_18495: hypothetical protein [K13488]
- H681_18485: chemotaxis protein CheW [K13489]
- H681_18475: chemotaxis-specific methylesterase [K13491; EC 3.1.1.61]
- H681_18470: two-component response regulator [K11444; EC 2.7.7.65]
- H681_20360: hypothetical protein [K21019; EC 2.7.7.65]
- H681_00770: hypothetical protein [K21020; EC 2.7.7.65]
- H681_09190: hypothetical protein [K21022; EC 2.7.7.65]
- H681_10125: diguanylate cyclase/phosphodiesterase [K21023; EC 2.7.7.65]
- H681_20530: putative lipoprotein [K21024; EC 3.1.4.52]
- H681_19480: phosphomannose isomerase / guanosine 5'-diphospho-D-mannose pyrophosphorylase [K16011; EC 2.7.7.13, 5.3.1.8]
- H681_00585: phosphomannose isomerase/GDP-mannose WbpW [K16011; EC 2.7.7.13, 5.3.1.8]
- H681_23795: hypothetical protein [K21000]
- H681_19435: alginate biosynthesis protein Alg44 [K19291; EC 2.4.1.33]
- H681_22225: response regulator receiver modulated diguanylate cyclase/phosphodiesterase [K21025]
- H681_22220: hypothetical protein [K23127]
- H681_17885: type IV pilus assembly PilZ [K23127]
